AGORA2 Salmonella enterica subsp enterica serovar Enteritidis str 607308 9: Exchange/demand reaction
Organism: Salmonella enterica subsp enterica serovar Enteritidis str 607308 9
205 reactions and 102 genes.

- ATP + H2O => ADP + H+ + phosphate in the cytosol. Demand for ATP, Cytosolic, no gene assigned. MetaNetX MNXR892.
- => DNA replication in the cytosol. DNA replication, encoded by SEEE3089_RS39680 and SEEE3089_RS42090 and SEEE3089_RS27180 and SEEE3089_RS26670 and unknown genes and SEEE3089_RS36280 and unknown gene and SEEE3089_RS39690 and SEEE3089_RS44375 and SEEE3089_RS32705 and SEEE3089_RS31920 and unknown gene and SEEE3089_RS36455 and SEEE3089_RS34165 and unknown gene and SEEE3089_RS24485 and SEEE3089_RS39695 and SEEE3089_RS37200 and unknown gene and SEEE3089_RS36315 and SEEE3089_RS45140.
- => Protein biosynthesis in the cytosol. Protein biosynthesis, encoded by (SEEE3089_RS28435 or SEEE3089_RS43025) and SEEE3089_RS24820 and SEEE3089_RS40055 and SEEE3089_RS40015 and SEEE3089_RS33475 and SEEE3089_RS40045 and (SEEE3089_RS45210 or SEEE3089_RS40030) and SEEE3089_RS40080 and SEEE3089_RS25610 and SEEE3089_RS26695 and SEEE3089_RS40020 and SEEE3089_RS39065 and SEEE3089_RS31280 and SEEE3089_RS37100 and SEEE3089_RS24815 and SEEE3089_RS42485 and SEEE3089_RS44880 and SEEE3089_RS40100 and SEEE3089_RS40090 and SEEE3089_RS40065 and SEEE3089_RS37975 and SEEE3089_RS39105 and SEEE3089_RS36790 and SEEE3089_RS40140 and SEEE3089_RS28030 and SEEE3089_RS36450 and SEEE3089_RS43810 and unknown gene and SEEE3089_RS40005 and SEEE3089_RS40085 and SEEE3089_RS42480 and SEEE3089_RS40075 and SEEE3089_RS29890 and SEEE3089_RS26595 and SEEE3089_RS40180 and SEEE3089_RS40060 and SEEE3089_RS33480 and SEEE3089_RS30960 and SEEE3089_RS31270 and SEEE3089_RS40070 and SEEE3089_RS37105 and (SEEE3089_RS45215 or SEEE3089_RS0123415) and SEEE3089_RS40095 and SEEE3089_RS40110 and SEEE3089_RS40025 and SEEE3089_RS40050 and SEEE3089_RS31265 and unknown gene and SEEE3089_RS46230 and SEEE3089_RS40125 and SEEE3089_RS43825 and SEEE3089_RS36895 and SEEE3089_RS46220 and SEEE3089_RS39970 and SEEE3089_RS33485 and SEEE3089_RS0123840 and SEEE3089_RS24925 and SEEE3089_RS40040 and SEEE3089_RS34530 and unknown gene and SEEE3089_RS29315 and SEEE3089_RS27910 and SEEE3089_RS35605 and SEEE3089_RS36900 and SEEE3089_RS46225 and SEEE3089_RS40130 and SEEE3089_RS29310 and SEEE3089_RS40120 and SEEE3089_RS44365 and SEEE3089_RS40105 and SEEE3089_RS33470 and SEEE3089_RS40115 and SEEE3089_RS34215 and SEEE3089_RS33465 and unknown gene and SEEE3089_RS24935 and SEEE3089_RS40135.
- => RNA transcription in the cytosol. RNA transcription, encoded by SEEE3089_RS36460 and unknown genes and SEEE3089_RS40010 and SEEE3089_RS27705 and SEEE3089_RS39700 and SEEE3089_RS46235 and SEEE3089_RS46240 and SEEE3089_RS43820 and SEEE3089_RS36425 and SEEE3089_RS36810 and unknown gene and SEEE3089_RS28315.
Boundary reactions, cytosol, leaves the system: 4-Hydroxy-benzyl alcohol; 5-deoxyribose; 5-Methylthio-D-ribose; S-Adenosyl-4-methylthio-2-oxobutanoate; Hydroquinone; Sodium; Biotin; 5-Deoxyadenosine; [ThiS protein].
Boundary reactions, cytosol, both ways: 4,5-dihydroxy-2,3-pentanedione; Produced biomass; 5,6-Dimethylbenzimidazole; Sulfur; Thiocarboxy-[ThiS protein].
Boundary reactions, extracellular space, both ways: (S)-propane-1,2-diol; 1,5-Diaminopentane; 2-Dehydro-3-deoxy-D-gluconate; 2-Demethylmenaquinone 8; (3,4-dihydroxyphenyl)acetate; L-dopa; 3-Hydroxyphenylacetate; 4-Aminobutanoate; 5-Aminosalicylic Acid (Mesalamine); 5-Fluorouracil; 7-Aminoclonazepam; Acetate; N-Acetyl-5-Aminosalicylic Acid; Acetaldehyde; N-acetyl-D-glucosamine; N-Acetylisoniazid; N-acetylneuraminate; Adenine; Adenosylcobalamin; 2-Oxoglutarate; D-alanine; L-alanine; L-alanyl-L-aspartate; L-alanyl-L-glutamine; L-alanyl-L-glutamate; L-alanylglycine; L-alanyl-L-histidine; L-alanyl-L-leucine; L-alanyl-L-threonine; Allantoin; 7-Amino Nitrozepam; L-arabinose; Arbutin; L-arginine; L-aspartate; (R)-3-hydroxybutyrate; benzoate; Benzamide; calcium(2+); Cob(I)alamin; Cob(II)alamin; Cadmium; L-cysteinylglycine; Chloramphenicol; Citrate; Chloride; Carbon dioxide; Co2+; L-Carnitine; cytosine; crotonobetaine; Cu2+; L-cysteine; Clonazepam; Gemcitabine; 2,2-Difluorodeoxyuridine; Dimethyl sulfide; Dimethyl sulfoxide; Dopamine; 2-deoxy-D-ribose; Ethanolamine; Ethanol; 5-Fluorocytosine; Fe2+; Fe3+; Ferrichrome; Formate; D-Fructose; L-Fucose 1-phosphate; L-fucose; Fumarate; D-Glucose 6-phosphate; D-Galactose; D-Galactarate; D-Galactonate; galactitol; D-Galacturonate; D-Glucosamine; gamma-butyrobetaine; glycolaldehyde; D-glucose; D-gluconate; D-glucarate(2-); D-glucuronate; L-glutamine; L-glutamate; Glycine; Glycyl-L-asparagine; Glycyl-L-aspartate; glycine betaine; Glycerol; Glycerol 3-phosphate; Gly-Cys; Glycyl-L-glutamine; Glycyl-L-glutamate; Glycylleucine; Glycyl-L-methionine; Glycylphenylalanine; Glycylproline; Glycyl-L-tyrosine; proton; Water; Hydrogen sulfide; Hexadecanoate (n-C16:0); Hg2+; L-histidine; Hypoxanthine; L-Idonate; L-isoleucine; Isoniazid; potassium; D-lactate; L-lactate; L-leucine; L-lysine; L-malate; Maltose; Maltohexaose; maltotriose; D-Mannose; D-Mannose 6-phosphate; Melibiose; methanol; D-Methionine; L-methionine; L-methionyl-L-alanine; L-methionine-R-sulfoxide; L-Methionine Sulfoxide; magnesium; Mn2+; D-Mannitol; Menaquinone 8; Sodium; Nitrosochloramphenicol; Ammonium; nickel; NMN; Nitrite; Nitrate; Nitrazepam, Benzalin, Neozepam; O2; Oxaloacetate; octadecanoate (n-C18:0); Ornithine; oxalate(2-); Lead; p-Cresol; L-phenylalanine; Protoheme; hydrogenphosphate.
Boundary reactions, extracellular space, both ways: Pimelate; (R)-Pantothenate; Propionate; Diphosphate; Phenylpropanoate; L-proline; Putrescine; Pyruvate; D-ribose; Riboflavin; L-Rhamnose; Salicin; D-glucitol; selenate; selenite; D-serine; L-serine; Siroheme; sulfate; Spermidine; Succinate; Sucrose; Thiamin; L-threonine; trimethylamine; Trimethylamine N-oxide; Trehalose; L-tryptophan; thiosulfate(2-); tetradecanoate (n-C14:0); L-tyrosine; uracil; L-valine; Xanthine; xanthosine; aldehydo-D-xylose; Zinc.

Genes: SEEE3089_RS39680, SEEE3089_RS42090, SEEE3089_RS27180, SEEE3089_RS26670, SEEE3089_RS36280, SEEE3089_RS39690, SEEE3089_RS44375, SEEE3089_RS32705, SEEE3089_RS31920, SEEE3089_RS36455, SEEE3089_RS34165, SEEE3089_RS24485, SEEE3089_RS39695, SEEE3089_RS37200, SEEE3089_RS36315, SEEE3089_RS45140, SEEE3089_RS28435, SEEE3089_RS43025, SEEE3089_RS24820, SEEE3089_RS40055, SEEE3089_RS40015, SEEE3089_RS33475, SEEE3089_RS40045, SEEE3089_RS45210, SEEE3089_RS40030, SEEE3089_RS40080, SEEE3089_RS25610, SEEE3089_RS26695, SEEE3089_RS40020, SEEE3089_RS39065, SEEE3089_RS31280, SEEE3089_RS37100, SEEE3089_RS24815, SEEE3089_RS42485, SEEE3089_RS44880, SEEE3089_RS40100, SEEE3089_RS40090, SEEE3089_RS40065, SEEE3089_RS37975, SEEE3089_RS39105, SEEE3089_RS36790, SEEE3089_RS40140, SEEE3089_RS28030, SEEE3089_RS36450, SEEE3089_RS43810, SEEE3089_RS40005, SEEE3089_RS40085, SEEE3089_RS42480, SEEE3089_RS40075, SEEE3089_RS29890, SEEE3089_RS26595, SEEE3089_RS40180, SEEE3089_RS40060, SEEE3089_RS33480, SEEE3089_RS30960, SEEE3089_RS31270, SEEE3089_RS40070, SEEE3089_RS37105, SEEE3089_RS45215, SEEE3089_RS0123415, SEEE3089_RS40095, SEEE3089_RS40110, SEEE3089_RS40025, SEEE3089_RS40050, SEEE3089_RS31265, SEEE3089_RS46230, SEEE3089_RS40125, SEEE3089_RS43825, SEEE3089_RS36895, SEEE3089_RS46220, SEEE3089_RS39970, SEEE3089_RS33485, SEEE3089_RS0123840, SEEE3089_RS24925, SEEE3089_RS40040, SEEE3089_RS34530, SEEE3089_RS29315, SEEE3089_RS27910, SEEE3089_RS35605, SEEE3089_RS36900, SEEE3089_RS46225, SEEE3089_RS40130, SEEE3089_RS29310, SEEE3089_RS40120, SEEE3089_RS44365, SEEE3089_RS40105, SEEE3089_RS33470, SEEE3089_RS40115, SEEE3089_RS34215, SEEE3089_RS33465, SEEE3089_RS24935, SEEE3089_RS40135, SEEE3089_RS36460, SEEE3089_RS40010, SEEE3089_RS27705, SEEE3089_RS39700, SEEE3089_RS46235, SEEE3089_RS46240, SEEE3089_RS43820, SEEE3089_RS36425, SEEE3089_RS36810, SEEE3089_RS28315